AGORA 1.03 Bifidobacterium animalis lactis Bl-04, ATCC SD5219: genome-scale metabolic model of Bifidobacterium animalis lactis Bl-04, ATCC SD5219
AGORA reconstructs the metabolism of human gut microbes semi-automatically (Magnusdottir et al. 2017, PMID 27893703).

The model has 956 reactions, 868 metabolites and 487 genes. Metabolites by compartment: cytosol 748, extracellular space 120.

Subsystems (reactions, genes):
- Exchange/demand reaction: 130, 100
- Transport, extracellular: 122, 60
- Glycerophospholipid metabolism: 118, 10
- Fatty acid synthesis: 61, 3
- Nucleotide interconversion: 51, 22
- Cell wall biosynthesis: 31, 17
- Lipopolysaccharide biosynthesis: 30, 2
- Valine, leucine, and isoleucine metabolism: 22, 11
- Starch and sucrose metabolism: 19, 10
- Peptide metabolism: 18, 2
- Methionine and cysteine metabolism: 17, 15
- Glycolysis/gluconeogenesis: 17, 16
- Pentose phosphate pathway: 17, 13
- Citric acid cycle: 16, 7
- Ubiquinone and other terpenoid-quinone biosynthesis: 15, 2
- Folate metabolism: 14, 8
- Glycine, serine, alanine, and threonine metabolism: 14, 14
- Terpenoid backbone biosynthesis: 13, 7
- Purine synthesis: 12, 10
- Pyruvate metabolism: 11, 11
- Pyrimidine synthesis: 11, 15
- Histidine metabolism: 11, 9
- Phenylalanine metabolism: 11, 12
- Arginine and proline metabolism: 10, 14
- NAD metabolism: 10, 10
- Tryptophan metabolism: 9, 7
- Aminosugar metabolism: 8, 7
- Lysine metabolism: 8, 7
- Vitamin B6 metabolism: 7, 6
- Pentose and glucuronate interconversions: 7, 6
- CoA synthesis: 7, 6
- Pyrimidine catabolism: 7, 2
- Alanine and aspartate metabolism: 6, 11
- Glutamate metabolism: 6, 7
- Plant polysaccharide degradation: 6, 4
- Fructose and mannose metabolism: 6, 6
- Vitamin B2 metabolism: 6, 6
- Galactose metabolism: 6, 9
- Purine catabolism: 5, 9
- Vitamin B12 metabolism: 5, 0
- Urea cycle: 5, 4
- Propanoate metabolism: 4, 6
- Nucleotide salvage pathway: 4, 3
- Bile acid metabolism: 4, 1
- Thiamine metabolism: 4, 3
- Inositol phosphate metabolism: 4, 2
- Reactions with no subsystem: 3, 9
- Oxidative phosphorylation: 3, 2
- Tyrosine metabolism: 3, 2
- Fatty acid oxidation: 2, 0
- Glutathione metabolism: 2, 2
- Biotin metabolism: 2, 3
- Cholesterol metabolism: 2, 1
- Nucleotide sugar metabolism: 2, 3
- Unassigned: 2, 1
- Benzoate degradation: 1, 3
- Heme synthesis: 1, 1
- tRNA Charging: 1, 1
- Miscellaneous: 1, 1
- Glyoxylate and dicarboxylate metabolism: 1, 1
- Lipoate metabolism: 1, 1
- Butanoate metabolism: 1, 1
- ROS detoxification: 1, 1
- Others: 1, 1
- Sulfur metabolism: 1, 1

Biomass reaction biomass345: 0.0030965 10-Formyltetrahydrofolate + 0.0030965 2-Demethylmenaquinone 8 + 0.0030965 5-Methyltetrahydrofolate + 0.0030965 acyl carrier protein + 0.025011 Peptidoglycan polymer (n subunits) + 0.0030965 Adenosylcobalamin + 0.42793 L-alanine + 0.0030965 S-Adenosyl-L-methionine + 0.2467 L-argininium(1+) + 0.20083 L-asparagine + 0.20083 L-aspartate(1-) + 40.1102 ATP + 0.0030965 calcium(2+) + 0.0030965 Chloride + 0.010648 cardiolipin (tetraoctadecanoyl, n-C18:0) + 0.010648 cardiolipin (14-methyl-hexadecanoyl, anteiso-C17) + 0.010648 cardiolipin (15-methyl-hexadecanoyl, iso-C17) + 0.0030965 Coenzyme A + 0.0030965 Co2+ + 0.025011 core oligosaccharide lipid A + 0.084104 CTP + 0.0030965 Cu2+ + 0.076146 L-cysteine + 0.016021 dATP + 0.016021 dCTP + 0.016021 dGTP + DNA replication + 0.016021 dTTP + 0.0030965 Flavin adenine dinucleotide oxidized + 0.0030965 Fe2+ + 0.0030965 Fe3+ + 0.21909 L-glutamine + 0.21909 L-glutamate(1-) + 0.50987 Glycine + 0.0030965 Reduced glutathione + 0.13541 GTP + 35.5403 Water + 0.079264 L-histidine + 0.2418 L-isoleucine + 0.0030965 potassium + 0.37539 L-leucine + 0.28544 L-lysinium(1+) + 0.1278 L-methionine + 0.0030965 magnesium + 0.0030965 Mn2+ + 0.0030965 Menaquinone 8 + 0.0030965 Nicotinamide adenine dinucleotide + 0.0030965 Nicotinamide adenine dinucleotide phosphate + 0.010648 phosphatidylethanolamine (dioctadecanoyl, n-C18:0) + 0.010648 Phosphatidylethanolamine (14-methyl-hexadecanoyl, anteiso-C17) + 0.010648 Phosphatidylethanolamine (15-methyl-hexadecanoyl, iso-C17) + 0.010648 Phosphatidylglycerol (dioctadecanoyl, n-C18:0) + 0.010648 Phosphatidylglycerol (14-methyl-hexadecanoyl, anteiso-C17) + 0.010648 Phosphatidylglycerol (15-methyl-hexadecanoyl, iso-C17) + 0.15452 L-phenylalanine + 0.0030965 Protoheme + 0.18435 L-proline + Protein biosynthesis + 0.0030965 Putrescine + 0.0030965 Pyridoxal 5-phosphate + 0.0030965 Ubiquinone-8 + 0.0030965 Riboflavin + RNA transcription + 0.17946 L-serine + 0.0030965 Siroheme + 0.0030965 sulfate + 0.0030965 Spermidine + 0.0030965 5,6,7,8-Tetrahydrofolate + 0.0030965 Thiamine diphosphate + 0.21107 L-threonine + 0.047202 L-tryptophan + 0.12068 L-tyrosine + 0.025011 Undecaprenyl diphosphate + 0.090832 UTP + 0.35223 L-valine + 0.0030965 Zinc => 0.025011 Peptidoglycan polymer (n-1 subunits) + 40 ADP + 0.0030965 apoprotein + Produced biomass + 0.0030965 Cobinamide + 0.0030965 5,6-Dimethylbenzimidazole + 40 proton + 39.9969 hydrogenphosphate + 0.4846 Diphosphate